Organism: Rattus norvegicus
Category: Metabolic
Propagated by homology from PW024241

## Summary
A triglyceride (TG, triacylglycerol, TAG, or triacylglyceride) is an ester derived from glycerol and three fatty acids. Triglycerides are the main constituents of body fat in humans and other animals, as well as vegetable fat. They are also present in the blood to enable the bidirectional transference of adipose fat and blood glucose from the liver, and are a major component of human skin oils (Wikipedia). De novo biosynthesis of triglycerides is also known as the phosphatidic acid pathway, and it is mainly associated with the liver and adipose tissue. All membrane-localized enzymes are coloured dark green in the image. First, dihydroxyacetone phosphate (or glycerone phosphate) from glycolysis is used by the cytosolic enzyme glycerol-3-phosphate dehydrogenase [NAD(+)] to synthesize sn-glycerol 3-phosphate. Second, the mitochondrial outer membrane enzyme glycerol-3-phosphate acyltransferase esterifies an acyl-group to the sn-1 position of sn-glycerol 3-phosphate to form 1-acyl-sn-glycerol 3-phosphate (lysophosphatidic acid or LPA). The next three steps are localized to the endoplasmic reticulum membrane. The enzyme 1-acyl-sn-glycerol-3-phosphate acyltransferase converts LPA into phosphatidic acid (1,2-diacyl-sn-glycerol 3-phosphate) by esterifying an acyl-group to the sn-2 position of the glycerol backbone. Next, magnesium-dependent phosphatidate phosphatase catalyzes the conversion of phosphatidic acid into diacylglycerol. Last, the enzyme diacylglycerol O-acyltransferase synthesizes triacylglycerol from diacylglycerol and a fatty acyl-CoA.

## Proteins
Glycerol-3-phosphate dehydrogenase [NAD(+)] (Gpd1l, D3ZAP9); Glycerol-3-phosphate acyltransferase 2, mitochondrial (Gpat2, D3ZI76); 1-acylglycerol-3-phosphate O-acyltransferase 1; Lipin 2; Diacylglycerol O-acyltransferase 1 (Dgat1, Q9ERM3)

## Metabolites
Coenzyme A; DG(20:3(5Z,8Z,11Z)/20:5(5Z,8Z,11Z,14Z,17Z)/0:0); Dihydroxyacetone phosphate; Eicosapentaenoyl-CoA; Glycerol 3-phosphate; Hydrogen Ion; LPA(20:3(5Z,8Z,11Z)/0:0); Meadoyl-CoA; NAD; NADH; PA(20:3(5Z,8Z,11Z)/20:5(5Z,8Z,11Z,14Z,17Z)); Phosphate; TG(20:3(5Z,8Z,11Z)/20:5(5Z,8Z,11Z,14Z,17Z)/20:5(5Z,8Z,11Z,14Z,17Z)); Water

## Reactions
1. NADH + Dihydroxyacetone phosphate + Hydrogen Ion => NAD + Glycerol 3-phosphate; enzyme: Glycerol-3-phosphate dehydrogenase [NAD(+)], cytoplasmic (Gpd1l)
2. Meadoyl-CoA + Glycerol 3-phosphate => Coenzyme A + LPA(20:3(5Z,8Z,11Z)/0:0); enzyme: Glycerol-3-phosphate acyltransferase 2, mitochondrial (Gpat2)
3. Transport: LPA(20:3(5Z,8Z,11Z)/0:0) [Mitochondrial Outer Membrane] => LPA(20:3(5Z,8Z,11Z)/0:0) [Endoplasmic Reticulum Membrane]
4. Eicosapentaenoyl-CoA + LPA(20:3(5Z,8Z,11Z)/0:0) => Coenzyme A + PA(20:3(5Z,8Z,11Z)/20:5(5Z,8Z,11Z,14Z,17Z)); enzyme: 1-acylglycerol-3-phosphate O-acyltransferase 1
5. Water + PA(20:3(5Z,8Z,11Z)/20:5(5Z,8Z,11Z,14Z,17Z)) => DG(20:3(5Z,8Z,11Z)/20:5(5Z,8Z,11Z,14Z,17Z)/0:0) + Phosphate; enzyme: Lipin 2
6. Eicosapentaenoyl-CoA + DG(20:3(5Z,8Z,11Z)/20:5(5Z,8Z,11Z,14Z,17Z)/0:0) => Coenzyme A + TG(20:3(5Z,8Z,11Z)/20:5(5Z,8Z,11Z,14Z,17Z)/20:5(5Z,8Z,11Z,14Z,17Z)); enzyme: Diacylglycerol O-acyltransferase (Dgat1)

## Linked pathways
Glycolysis via Dihydroxyacetone phosphate

Pathway: De Novo Triacylglycerol Biosynthesis TG(20:3(5Z,8Z,11Z)/20:5(5Z,8Z,11Z,14Z,17Z)/20:5(5Z,8Z,11Z,14Z,17Z)) (SMP0091915, PW092936)